One subsystem of 554.0 (lanl/friendlyNets), a genome-scale metabolic model of Pectobacterium carotovorum: 17 reactions and 16 genes.
The model file names no subsystems; reactions are grouped by the subsystem or pathway that their identifiers have in BiGG, VMH, KEGG or MetaCyc, so a group may be only a fragment of its pathway.

- ATP + D-Ribose -> ADP + H+ + ribose-5-phosphate in the cytosol. ATP:D-ribose 5-phosphotransferase (EC 2.7.1.15), encoded by WP_205947303.1.
- ribose-5-phosphate <-> D-Ribulose5-phosphate in the cytosol. D-ribose-5-phosphate aldose-ketose-isomerase (EC 5.3.1.6), encoded by WP_015841812.1.
- D-Ribulose5-phosphate <-> D-Xylulose5-phosphate in the cytosol. D-Ribulose-5-phosphate 3-epimerase (EC 5.1.3.1), encoded by WP_015841978.1.
- Glyceraldehyde3-phosphate + Sedoheptulose7-phosphate <-> ribose-5-phosphate + D-Xylulose5-phosphate in the cytosol. Sedoheptulose-7-phosphate:D-glyceraldehyde-3-phosphate glycolaldehyde transferase (EC 2.2.1.1), encoded by WP_181847241.1.
- ATP + ribose-5-phosphate <-> AMP + H+ + PRPP in the cytosol. ATP:D-ribose-5-phosphate diphosphotransferase (EC 2.7.6.1), encoded by prs.
- Ribose 1-phosphate <-> ribose-5-phosphate in the cytosol. D-Ribose 1,5-phosphomutase (EC 5.4.2.2, 5.4.2.7), encoded by WP_205947087.1.
- ATP + 2-keto-3-deoxygluconate -> ADP + H+ + 2-Keto-3-deoxy-6-phosphogluconate in the cytosol. ATP:2-dehydro-3-deoxy-D-gluconate 6-phosphotransferase (EC 2.7.1.178, 2.7.1.45), encoded by WP_181830224.1.
- 2-Keto-3-deoxy-6-phosphogluconate <-> Pyruvate + Glyceraldehyde3-phosphate in the cytosol. 2-dehydro-3-deoxy-D-gluconate-6-phosphate D-glyceraldehyde-3-phosphate-lyase (EC 4.1.2.-, 4.1.2.14), encoded by WP_181828434.1.
- Glyceraldehyde3-phosphate + Sedoheptulose7-phosphate <-> D-fructose-6-phosphate + D-Erythrose4-phosphate in the cytosol. sedoheptulose-7-phosphate:D-glyceraldehyde-3-phosphate glyceronetransferase (EC 2.2.1.2), encoded by WP_015841794.1.
- deoxyribose-5-phosphate <-> Acetaldehyde + Glyceraldehyde3-phosphate in the cytosol. 2-deoxy-D-ribose-5-phosphate acetaldehyde-lyase (D-glyceraldehyde-3-phosphate-forming) (EC 4.1.2.4), encoded by WP_010277306.1 or WP_205947089.1.
- Ribose 1,5-bisphosphate + ATP -> ADP + H+ + PRPP in the cytosol. ATP:ribose-1,5-bisphosphate phosphotransferase (EC 2.7.4.23), encoded by WP_205947133.1.
- 6-phospho-D-glucono-1-5-lactone + H2O -> H+ + 6-Phospho-D-gluconate in the cytosol. 6-Phospho-D-glucono-1,5-lactone lactonohydrolase (EC 3.1.1.31), encoded by WP_194429829.1.
- NADP + 6-Phospho-D-gluconate -> NADPH + CO2 + D-Ribulose5-phosphate in the cytosol. 6-Phospho-D-gluconate:NADP+ 2-oxidoreductase (decarboxylating) (EC 1.1.1.351, 1.1.1.44), encoded by WP_010281382.1.
- deoxyribose-1-phosphate <-> deoxyribose-5-phosphate in the cytosol. 2-Deoxy-D-ribose 1-phosphate 1,5-phosphomutase (EC 5.4.2.7), encoded by WP_205947087.1.
- ADP + H+ + deoxyribose-5-phosphate <-> Thyminose + ATP in the cytosol. Deoxyribokinase (EC 2.7.1.15), encoded by WP_205947303.1.
- Gluconolactone + H2O -> H+ + GLCN in the cytosol. D-Glucono-1,5-lactone lactonohydrolase (EC 3.1.1.17), encoded by WP_180776734.1.
- ATP + GLCN -> ADP + H+ + 6-Phospho-D-gluconate in the cytosol. ATP:D-Gluconate 6-phosphotransferase (EC 2.7.1.12), encoded by WP_015842039.1.

Subsystem: Pentose phosphate pathway